Fructose and mannose metabolism in Lacticaseibacillus camelliae DSM 22697 = JCM 13995
Subsystem of Lactobacillus camelliae DSM 22697 = JCM 13995 (Tjmoutinho/Lactobacillus), a genome-scale metabolic model of Lacticaseibacillus camelliae DSM 22697 = JCM 13995. It holds 8 reactions and 14 genes.
The model file names no subsystems; reactions are grouped by the subsystem or pathway that their identifiers have in BiGG, VMH, KEGG or MetaCyc, so a group may be only a fragment of its pathway.

1. ATP:6-deoxy-L-galactose 1-phosphotransferase (rxn02262_c), EC 2.7.1.52
   ATP + L-Fucose <=> ADP + H+ + L-Fucose 1-phosphate  (cytosol)
   Genes: 1423730_._4_._peg_._528

2. D-Glucitol:NAD+ 2-oxidoreductase (rxn00634_c), EC 1.1.1.124, 1.1.1.138, 1.1.1.14
   NAD + Sorbitol <=> NADH + H+ + D-Fructose  (cytosol)
   Genes: 1423730_._4_._peg_._1287

3. ATP:D-fructose 1-phosphotransferase (rxn00627_c), EC 2.7.1.3
   ATP + D-Fructose <=> ADP + H+ + D-fructose-1-phosphate  (cytosol)
   Genes: 1423730_._4_._peg_._1529

4. ATP:D-fructose-1-phosphate 6-phosphotransferase (rxn01492_c), EC 2.7.1.56
   ATP + D-fructose-1-phosphate <=> ADP + H+ + D-fructose-1,6-bisphosphate  (cytosol)
   Genes: 1423730_._4_._peg_._528 or 1423730_._4_._peg_._1644

5. D-Fructose 1-phosphate D-glyceraldehyde-3-phosphate-lyase (rxn01870_c), EC 4.1.2.13
   D-fructose-1-phosphate <=> Glycerone-phosphate + D-Glyceraldehyde  (cytosol)
   Genes: 1423730_._4_._peg_._2322

6. L-Rhamnulose-1-phosphate lactaldehyde-lyase (rxn01621_c), EC 4.1.2.19
   L-Rhamnulose 1-phosphate <=> Glycerone-phosphate + L-Lactaldehyde  (cytosol)
   Genes: 1423730_._4_._peg_._1193 or 1423730_._4_._peg_._734 or 1423730_._4_._peg_._817 or 1423730_._4_._peg_._909 or 1423730_._4_._peg_._910 or 1423730_._4_._peg_._993 or 1423730_._4_._peg_._994

7. ATP:D-glyceraldehyde 3-phosphotransferase (rxn00780_c), EC 2.7.1.28
   ATP + D-Glyceraldehyde <=> ADP + H+ + Glyceraldehyde3-phosphate  (cytosol)
   Genes: 1423730_._4_._peg_._2414

8. D-Mannose 6-phosphate 1,6-phosphomutase (rxn01329_c), EC 5.4.2.8
   D-mannose-6-phosphate <=> D-Mannose1-phosphate  (cytosol)
   Genes: 1423730_._4_._peg_._48

Genes: 1423730_._4_._peg_._2414, 1423730_._4_._peg_._528, 1423730_._4_._peg_._1644, 1423730_._4_._peg_._1529, 1423730_._4_._peg_._2322, 1423730_._4_._peg_._1287, 1423730_._4_._peg_._1193, 1423730_._4_._peg_._734, 1423730_._4_._peg_._817, 1423730_._4_._peg_._909, 1423730_._4_._peg_._910, 1423730_._4_._peg_._993, 1423730_._4_._peg_._994, 1423730_._4_._peg_._48